Carnitine shuttle (cytosolic) in Homo sapiens (part 2 of 2)
Subsystem of ecModel (SysBioChalmers/EnzymeConstrained_humanModels), a genome-scale metabolic model of Homo sapiens. It holds 330 reactions and 2 genes.

175. (arm)
   CoA + octadecenoylcarnitine(7) -> pmet_HMR_2660  (cytosol)
   Genes: CPT1A or CPT1C

176. (No1)
   0.0057438 prot_P50416 [extracellular] + pmet_HMR_2660 [cytosol] -> cis-vaccenoyl-CoA [cytosol] + L-carnitine [cytosol]
   Genes: CPT1A

177. (reversible) (arm)
   L-carnitine + oleoyl-CoA -> pmet_HMR_2663_REV  (cytosol)
   Genes: CPT1A or CPT1C

178. (reversible) (No1)
   0.0057438 prot_P50416 [extracellular] + pmet_HMR_2663_REV [cytosol] -> CoA [cytosol] + L-oleoylcarnitine [cytosol]
   Genes: CPT1A

179. (arm)
   CoA + L-oleoylcarnitine -> pmet_HMR_2663  (cytosol)
   Genes: CPT1A or CPT1C

180. (No1)
   0.0057438 prot_P50416 [extracellular] + pmet_HMR_2663 [cytosol] -> L-carnitine [cytosol] + oleoyl-CoA [cytosol]
   Genes: CPT1A

181. (reversible) (arm)
   L-carnitine + nonadecanoyl-CoA -> pmet_HMR_2675_REV  (cytosol)
   Genes: CPT1A or CPT1C

182. (reversible) (No1)
   0.0057438 prot_P50416 [extracellular] + pmet_HMR_2675_REV [cytosol] -> CoA [cytosol] + nonadecanoylcarnitine [cytosol]
   Genes: CPT1A

183. (arm)
   CoA + nonadecanoylcarnitine -> pmet_HMR_2675  (cytosol)
   Genes: CPT1A or CPT1C

184. (No1)
   0.0057438 prot_P50416 [extracellular] + pmet_HMR_2675 [cytosol] -> L-carnitine [cytosol] + nonadecanoyl-CoA [cytosol]
   Genes: CPT1A

185. (reversible) (arm)
   eicosanoyl-CoA + L-carnitine -> pmet_HMR_2678_REV  (cytosol)
   Genes: CPT1A or CPT1C

186. (reversible) (No1)
   0.0057438 prot_P50416 [extracellular] + pmet_HMR_2678_REV [cytosol] -> CoA [cytosol] + eicosanoylcarnitine [cytosol]
   Genes: CPT1A

187. (arm)
   CoA + eicosanoylcarnitine -> pmet_HMR_2678  (cytosol)
   Genes: CPT1A or CPT1C

188. (No1)
   0.0057438 prot_P50416 [extracellular] + pmet_HMR_2678 [cytosol] -> eicosanoyl-CoA [cytosol] + L-carnitine [cytosol]
   Genes: CPT1A

189. (reversible) (arm)
   heneicosanoyl-CoA + L-carnitine -> pmet_HMR_2699_REV  (cytosol)
   Genes: CPT1A or CPT1C

190. (reversible) (No1)
   0.0057438 prot_P50416 [extracellular] + pmet_HMR_2699_REV [cytosol] -> CoA [cytosol] + heneicosanoylcarnitine [cytosol]
   Genes: CPT1A

191. (arm)
   CoA + heneicosanoylcarnitine -> pmet_HMR_2699  (cytosol)
   Genes: CPT1A or CPT1C

192. (No1)
   0.0057438 prot_P50416 [extracellular] + pmet_HMR_2699 [cytosol] -> heneicosanoyl-CoA [cytosol] + L-carnitine [cytosol]
   Genes: CPT1A

193. (reversible) (arm)
   docosanoyl-CoA + L-carnitine -> pmet_HMR_2702_REV  (cytosol)
   Genes: CPT1A or CPT1C

194. (reversible) (No1)
   0.0057438 prot_P50416 [extracellular] + pmet_HMR_2702_REV [cytosol] -> CoA [cytosol] + docosanoylcarnitine [cytosol]
   Genes: CPT1A

195. (arm)
   CoA + docosanoylcarnitine -> pmet_HMR_2702  (cytosol)
   Genes: CPT1A or CPT1C

196. (No1)
   0.0057438 prot_P50416 [extracellular] + pmet_HMR_2702 [cytosol] -> docosanoyl-CoA [cytosol] + L-carnitine [cytosol]
   Genes: CPT1A

197. (reversible) (arm)
   L-carnitine + linolenoyl-CoA -> pmet_HMR_2711_REV  (cytosol)
   Genes: CPT1A or CPT1C

198. (reversible) (No1)
   0.0057438 prot_P50416 [extracellular] + pmet_HMR_2711_REV [cytosol] -> CoA [cytosol] + octadecatrienoylcarnitine [cytosol]
   Genes: CPT1A

199. (arm)
   CoA + octadecatrienoylcarnitine -> pmet_HMR_2711  (cytosol)
   Genes: CPT1A or CPT1C

200. (No1)
   0.0057438 prot_P50416 [extracellular] + pmet_HMR_2711 [cytosol] -> L-carnitine [cytosol] + linolenoyl-CoA [cytosol]
   Genes: CPT1A

201. (reversible) (arm)
   L-carnitine + linoleoyl-CoA -> pmet_HMR_2742_REV  (cytosol)
   Genes: CPT1A or CPT1C

202. (reversible) (No1)
   0.0057438 prot_P50416 [extracellular] + pmet_HMR_2742_REV [cytosol] -> CoA [cytosol] + linoleic-carnitine [cytosol]
   Genes: CPT1A

203. (arm)
   CoA + linoleic-carnitine -> pmet_HMR_2742  (cytosol)
   Genes: CPT1A or CPT1C

204. (No1)
   0.0057438 prot_P50416 [extracellular] + pmet_HMR_2742 [cytosol] -> L-carnitine [cytosol] + linoleoyl-CoA [cytosol]
   Genes: CPT1A

205. (reversible) (arm)
   gamma-linolenoyl-CoA + L-carnitine -> pmet_HMR_2746_REV  (cytosol)
   Genes: CPT1A or CPT1C

206. (reversible) (No1)
   0.0057438 prot_P50416 [extracellular] + pmet_HMR_2746_REV [cytosol] -> CoA [cytosol] + gamma-linolenoylcarnitine [cytosol]
   Genes: CPT1A

207. (arm)
   CoA + gamma-linolenoylcarnitine -> pmet_HMR_2746  (cytosol)
   Genes: CPT1A or CPT1C

208. (No1)
   0.0057438 prot_P50416 [extracellular] + pmet_HMR_2746 [cytosol] -> gamma-linolenoyl-CoA [cytosol] + L-carnitine [cytosol]
   Genes: CPT1A

209. (reversible) (arm)
   dihomo-gamma-linolenoyl-CoA + L-carnitine -> pmet_HMR_2752_REV  (cytosol)
   Genes: CPT1A or CPT1C

210. (reversible) (No1)
   0.0057438 prot_P50416 [extracellular] + pmet_HMR_2752_REV [cytosol] -> CoA [cytosol] + eicosatrienoylcarnitine [cytosol]
   Genes: CPT1A

211. (arm)
   CoA + eicosatrienoylcarnitine -> pmet_HMR_2752  (cytosol)
   Genes: CPT1A or CPT1C

212. (No1)
   0.0057438 prot_P50416 [extracellular] + pmet_HMR_2752 [cytosol] -> dihomo-gamma-linolenoyl-CoA [cytosol] + L-carnitine [cytosol]
   Genes: CPT1A

213. (reversible) (arm)
   arachidonyl-CoA + L-carnitine -> pmet_HMR_2755_REV  (cytosol)
   Genes: CPT1A or CPT1C

214. (reversible) (No1)
   0.0057438 prot_P50416 [extracellular] + pmet_HMR_2755_REV [cytosol] -> arachidonyl-carnitine [cytosol] + CoA [cytosol]
   Genes: CPT1A

215. (arm)
   arachidonyl-carnitine + CoA -> pmet_HMR_2755  (cytosol)
   Genes: CPT1A or CPT1C

216. (No1)
   0.0057438 prot_P50416 [extracellular] + pmet_HMR_2755 [cytosol] -> arachidonyl-CoA [cytosol] + L-carnitine [cytosol]
   Genes: CPT1A

217. (reversible) (arm)
   L-carnitine + octanoyl-CoA -> pmet_HMR_3032_REV  (cytosol)
   Genes: CPT1A or CPT1C

218. (reversible) (No1)
   0.0057438 prot_P50416 [extracellular] + pmet_HMR_3032_REV [cytosol] -> CoA [cytosol] + L-octanoylcarnitine [cytosol]
   Genes: CPT1A

219. (arm)
   CoA + L-octanoylcarnitine -> pmet_HMR_3032  (cytosol)
   Genes: CPT1A or CPT1C

220. (No1)
   0.0057438 prot_P50416 [extracellular] + pmet_HMR_3032 [cytosol] -> L-carnitine [cytosol] + octanoyl-CoA [cytosol]
   Genes: CPT1A

221. (No2)
   0.0057438 prot_Q8TCG5 [extracellular] + pmet_HMR_3032 [cytosol] -> L-carnitine [cytosol] + octanoyl-CoA [cytosol]
   Genes: CPT1C

222. (reversible) (No2)
   0.0057438 prot_Q8TCG5 [extracellular] + pmet_HMR_3032_REV [cytosol] -> CoA [cytosol] + L-octanoylcarnitine [cytosol]
   Genes: CPT1C

223. (No2)
   0.0057438 prot_Q8TCG5 [extracellular] + pmet_HMR_2755 [cytosol] -> arachidonyl-CoA [cytosol] + L-carnitine [cytosol]
   Genes: CPT1C

224. (reversible) (No2)
   0.0057438 prot_Q8TCG5 [extracellular] + pmet_HMR_2755_REV [cytosol] -> arachidonyl-carnitine [cytosol] + CoA [cytosol]
   Genes: CPT1C

225. (No2)
   0.0057438 prot_Q8TCG5 [extracellular] + pmet_HMR_2752 [cytosol] -> dihomo-gamma-linolenoyl-CoA [cytosol] + L-carnitine [cytosol]
   Genes: CPT1C

226. (reversible) (No2)
   0.0057438 prot_Q8TCG5 [extracellular] + pmet_HMR_2752_REV [cytosol] -> CoA [cytosol] + eicosatrienoylcarnitine [cytosol]
   Genes: CPT1C

227. (No2)
   0.0057438 prot_Q8TCG5 [extracellular] + pmet_HMR_2746 [cytosol] -> gamma-linolenoyl-CoA [cytosol] + L-carnitine [cytosol]
   Genes: CPT1C

228. (reversible) (No2)
   0.0057438 prot_Q8TCG5 [extracellular] + pmet_HMR_2746_REV [cytosol] -> CoA [cytosol] + gamma-linolenoylcarnitine [cytosol]
   Genes: CPT1C

229. (No2)
   0.0057438 prot_Q8TCG5 [extracellular] + pmet_HMR_2742 [cytosol] -> L-carnitine [cytosol] + linoleoyl-CoA [cytosol]
   Genes: CPT1C

230. (reversible) (No2)
   0.0057438 prot_Q8TCG5 [extracellular] + pmet_HMR_2742_REV [cytosol] -> CoA [cytosol] + linoleic-carnitine [cytosol]
   Genes: CPT1C

231. (No2)
   0.0057438 prot_Q8TCG5 [extracellular] + pmet_HMR_2711 [cytosol] -> L-carnitine [cytosol] + linolenoyl-CoA [cytosol]
   Genes: CPT1C

232. (reversible) (No2)
   0.0057438 prot_Q8TCG5 [extracellular] + pmet_HMR_2711_REV [cytosol] -> CoA [cytosol] + octadecatrienoylcarnitine [cytosol]
   Genes: CPT1C

233. (No2)
   0.0057438 prot_Q8TCG5 [extracellular] + pmet_HMR_2702 [cytosol] -> docosanoyl-CoA [cytosol] + L-carnitine [cytosol]
   Genes: CPT1C

234. (reversible) (No2)
   0.0057438 prot_Q8TCG5 [extracellular] + pmet_HMR_2702_REV [cytosol] -> CoA [cytosol] + docosanoylcarnitine [cytosol]
   Genes: CPT1C

235. (No2)
   0.0057438 prot_Q8TCG5 [extracellular] + pmet_HMR_2699 [cytosol] -> heneicosanoyl-CoA [cytosol] + L-carnitine [cytosol]
   Genes: CPT1C

236. (reversible) (No2)
   0.0057438 prot_Q8TCG5 [extracellular] + pmet_HMR_2699_REV [cytosol] -> CoA [cytosol] + heneicosanoylcarnitine [cytosol]
   Genes: CPT1C

237. (No2)
   0.0057438 prot_Q8TCG5 [extracellular] + pmet_HMR_2678 [cytosol] -> eicosanoyl-CoA [cytosol] + L-carnitine [cytosol]
   Genes: CPT1C

238. (reversible) (No2)
   0.0057438 prot_Q8TCG5 [extracellular] + pmet_HMR_2678_REV [cytosol] -> CoA [cytosol] + eicosanoylcarnitine [cytosol]
   Genes: CPT1C

239. (No2)
   0.0057438 prot_Q8TCG5 [extracellular] + pmet_HMR_2675 [cytosol] -> L-carnitine [cytosol] + nonadecanoyl-CoA [cytosol]
   Genes: CPT1C

240. (reversible) (No2)
   0.0057438 prot_Q8TCG5 [extracellular] + pmet_HMR_2675_REV [cytosol] -> CoA [cytosol] + nonadecanoylcarnitine [cytosol]
   Genes: CPT1C

241. (No2)
   0.0057438 prot_Q8TCG5 [extracellular] + pmet_HMR_2663 [cytosol] -> L-carnitine [cytosol] + oleoyl-CoA [cytosol]
   Genes: CPT1C

242. (reversible) (No2)
   0.0057438 prot_Q8TCG5 [extracellular] + pmet_HMR_2663_REV [cytosol] -> CoA [cytosol] + L-oleoylcarnitine [cytosol]
   Genes: CPT1C

243. (No2)
   0.0057438 prot_Q8TCG5 [extracellular] + pmet_HMR_2660 [cytosol] -> cis-vaccenoyl-CoA [cytosol] + L-carnitine [cytosol]
   Genes: CPT1C

244. (reversible) (No2)
   0.0057438 prot_Q8TCG5 [extracellular] + pmet_HMR_2660_REV [cytosol] -> CoA [cytosol] + octadecenoylcarnitine(7) [cytosol]
   Genes: CPT1C

245. (No2)
   0.0057438 prot_Q8TCG5 [extracellular] + pmet_HMR_2654 [cytosol] -> L-carnitine [cytosol] + stearoyl-CoA [cytosol]
   Genes: CPT1C

246. (reversible) (No2)
   0.0057438 prot_Q8TCG5 [extracellular] + pmet_HMR_2654_REV [cytosol] -> CoA [cytosol] + stearoylcarnitine [cytosol]
   Genes: CPT1C

247. (No2)
   0.0057438 prot_Q8TCG5 [extracellular] + pmet_HMR_2642 [cytosol] -> heptadecanoyl-CoA [cytosol] + L-carnitine [cytosol]
   Genes: CPT1C

248. (reversible) (No2)
   0.0057438 prot_Q8TCG5 [extracellular] + pmet_HMR_2642_REV [cytosol] -> CoA [cytosol] + heptadecanoylcarnitine [cytosol]
   Genes: CPT1C

249. (No2)
   0.0057438 prot_Q8TCG5 [extracellular] + pmet_HMR_2636 [cytosol] -> L-carnitine [cytosol] + palmitoleoyl-CoA [cytosol]
   Genes: CPT1C

250. (reversible) (No2)
   0.0057438 prot_Q8TCG5 [extracellular] + pmet_HMR_2636_REV [cytosol] -> CoA [cytosol] + palmitoleoyl-carnitine [cytosol]
   Genes: CPT1C

251. (No2)
   0.0057438 prot_Q8TCG5 [extracellular] + pmet_HMR_2626 [cytosol] -> L-carnitine [cytosol] + palmitoyl-CoA [cytosol]
   Genes: CPT1C

252. (reversible) (No2)
   0.0057438 prot_Q8TCG5 [extracellular] + pmet_HMR_2626_REV [cytosol] -> CoA [cytosol] + L-palmitoylcarnitine [cytosol]
   Genes: CPT1C

253. (No2)
   0.0057438 prot_Q8TCG5 [extracellular] + pmet_HMR_2623 [cytosol] -> L-carnitine [cytosol] + pentadecanoyl-CoA [cytosol]
   Genes: CPT1C

254. (reversible) (No2)
   0.0057438 prot_Q8TCG5 [extracellular] + pmet_HMR_2623_REV [cytosol] -> CoA [cytosol] + pentadecanoylcarnitine [cytosol]
   Genes: CPT1C

255. (No2)
   0.0057438 prot_Q8TCG5 [extracellular] + pmet_HMR_2608 [cytosol] -> L-carnitine [cytosol] + myristoyl-CoA [cytosol]
   Genes: CPT1C

256. (reversible) (No2)
   0.0057438 prot_Q8TCG5 [extracellular] + pmet_HMR_2608_REV [cytosol] -> CoA [cytosol] + tetradecanoylcarnitine [cytosol]
   Genes: CPT1C

257. (No2)
   0.0057438 prot_Q8TCG5 [extracellular] + pmet_HMR_2605 [cytosol] -> L-carnitine [cytosol] + tridecanoyl-CoA [cytosol]
   Genes: CPT1C

258. (reversible) (No2)
   0.0057438 prot_Q8TCG5 [extracellular] + pmet_HMR_2605_REV [cytosol] -> CoA [cytosol] + tridecanoylcarnitine [cytosol]
   Genes: CPT1C

259. (No2)
   0.0057438 prot_Q8TCG5 [extracellular] + pmet_HMR_2602 [cytosol] -> lauroyl-CoA [cytosol] + L-carnitine [cytosol]
   Genes: CPT1C

260. (reversible) (No2)
   0.0057438 prot_Q8TCG5 [extracellular] + pmet_HMR_2602_REV [cytosol] -> CoA [cytosol] + dodecanoylcarnitine [cytosol]
   Genes: CPT1C

261. (No2)
   0.0057438 prot_Q8TCG5 [extracellular] + pmet_HMR_2599 [cytosol] -> L-carnitine [cytosol] + malonyl-CoA [cytosol]
   Genes: CPT1C

262. (reversible) (No2)
   0.0057438 prot_Q8TCG5 [extracellular] + pmet_HMR_2599_REV [cytosol] -> CoA [cytosol] + malonyl-carnitin [cytosol]
   Genes: CPT1C

263. (No2)
   0.0057438 prot_Q8TCG5 [extracellular] + pmet_HMR_2594 [cytosol] -> L-carnitine [cytosol] + propanoyl-CoA [cytosol]
   Genes: CPT1C

264. (reversible) (No2)
   0.0057438 prot_Q8TCG5 [extracellular] + pmet_HMR_2594_REV [cytosol] -> CoA [cytosol] + O-propanoylcarnitine [cytosol]
   Genes: CPT1C

265. (No2)
   0.0057438 prot_Q8TCG5 [extracellular] + pmet_HMR_2591 [cytosol] -> acetyl-CoA [cytosol] + L-carnitine [cytosol]
   Genes: CPT1C

266. (reversible) (No2)
   0.0057438 prot_Q8TCG5 [extracellular] + pmet_HMR_2591_REV [cytosol] -> CoA [cytosol] + O-acetylcarnitine [cytosol]
   Genes: CPT1C

267. (reversible) (No2)
   0.0057438 prot_Q8TCG5 [extracellular] + pmet_HMR_2877_REV [cytosol] -> 12,15,18,21-tetracosatetraenoyl-CoA [cytosol] + L-carnitine [cytosol]
   Genes: CPT1C

268. (No2)
   0.0057438 prot_Q8TCG5 [extracellular] + pmet_HMR_2877 [cytosol] -> 12,15,18,21-tetracosatetraenoylcarnitine [cytosol] + CoA [cytosol]
   Genes: CPT1C

269. (reversible) (No2)
   0.0057438 prot_Q8TCG5 [extracellular] + pmet_HMR_2774_REV [cytosol] -> 10,13,16-docosatrienoyl-CoA [cytosol] + L-carnitine [cytosol]
   Genes: CPT1C

270. (No2)
   0.0057438 prot_Q8TCG5 [extracellular] + pmet_HMR_2774 [cytosol] -> 10,13,16-docosatrienoylcarnitine [cytosol] + CoA [cytosol]
   Genes: CPT1C

271. (reversible) (No2)
   0.0057438 prot_Q8TCG5 [extracellular] + pmet_HMR_2771_REV [cytosol] -> (13Z,16Z)-docosadienoyl-CoA [cytosol] + L-carnitine [cytosol]
   Genes: CPT1C

272. (No2)
   0.0057438 prot_Q8TCG5 [extracellular] + pmet_HMR_2771 [cytosol] -> (13Z,16Z)-docosadienoylcarnitine [cytosol] + CoA [cytosol] + H+ [cytosol]
   Genes: CPT1C

273. (reversible) (No2)
   0.0057438 prot_Q8TCG5 [extracellular] + pmet_HMR_2768_REV [cytosol] -> (11Z,14Z)-eicosadienoyl-CoA [cytosol] + L-carnitine [cytosol]
   Genes: CPT1C

274. (No2)
   0.0057438 prot_Q8TCG5 [extracellular] + pmet_HMR_2768 [cytosol] -> CoA [cytosol] + eicosadienoylcarnitine [cytosol]
   Genes: CPT1C

275. (reversible) (No2)
   0.0057438 prot_Q8TCG5 [extracellular] + pmet_HMR_2762_REV [cytosol] -> (4Z,7Z,10Z,13Z,16Z)-docosapentaenoyl-CoA [cytosol] + L-carnitine [cytosol]
   Genes: CPT1C

276. (No2)
   0.0057438 prot_Q8TCG5 [extracellular] + pmet_HMR_2762 [cytosol] -> (4Z,7Z,10Z,13Z,16Z)-docosapentaenoylcarnitine [cytosol] + CoA [cytosol]
   Genes: CPT1C

277. (reversible) (No2)
   0.0057438 prot_Q8TCG5 [extracellular] + pmet_HMR_2759_REV [cytosol] -> (7Z,10Z,13Z,16Z)-docosatetraenoyl-CoA [cytosol] + L-carnitine [cytosol]
   Genes: CPT1C

278. (No2)
   0.0057438 prot_Q8TCG5 [extracellular] + pmet_HMR_2759 [cytosol] -> CoA [cytosol] + ocosatetraenoylcarnitine [cytosol]
   Genes: CPT1C

279. (reversible) (No2)
   0.0057438 prot_Q8TCG5 [extracellular] + pmet_HMR_2739_REV [cytosol] -> 10,13,16,19-docosatetraenoyl-CoA [cytosol] + L-carnitine [cytosol]
   Genes: CPT1C

280. (No2)
   0.0057438 prot_Q8TCG5 [extracellular] + pmet_HMR_2739 [cytosol] -> 10,13,16,19-docosatetraenoylcarnitine [cytosol] + CoA [cytosol]
   Genes: CPT1C

281. (reversible) (No2)
   0.0057438 prot_Q8TCG5 [extracellular] + pmet_HMR_2736_REV [cytosol] -> 13,16,19-docosatrienoyl-CoA [cytosol] + L-carnitine [cytosol]
   Genes: CPT1C

282. (No2)
   0.0057438 prot_Q8TCG5 [extracellular] + pmet_HMR_2736 [cytosol] -> 13,16,19-docosatrienoylcarnitine [cytosol] + CoA [cytosol]
   Genes: CPT1C

283. (reversible) (No2)
   0.0057438 prot_Q8TCG5 [extracellular] + pmet_HMR_2733_REV [cytosol] -> (11Z,14Z,17Z)-eicosatrienoyl-CoA [cytosol] + L-carnitine [cytosol]
   Genes: CPT1C

284. (No2)
   0.0057438 prot_Q8TCG5 [extracellular] + pmet_HMR_2733 [cytosol] -> (11Z,14Z,17Z)-eicosatrienoylcarnitine [cytosol] + CoA [cytosol]
   Genes: CPT1C

285. (reversible) (No2)
   0.0057438 prot_Q8TCG5 [extracellular] + pmet_HMR_2730_REV [cytosol] -> (4Z,7Z,10Z,13Z,16Z,19Z)-docosahexaenoyl-CoA [cytosol] + L-carnitine [cytosol]
   Genes: CPT1C

286. (No2)
   0.0057438 prot_Q8TCG5 [extracellular] + pmet_HMR_2730 [cytosol] -> CoA [cytosol] + docosahexaenoylcarnitine [cytosol]
   Genes: CPT1C

287. (reversible) (No2)
   0.0057438 prot_Q8TCG5 [extracellular] + pmet_HMR_2726_REV [cytosol] -> (7Z,10Z,13Z,16Z,19Z)-docosapentaenoyl-CoA [cytosol] + L-carnitine [cytosol]
   Genes: CPT1C

288. (No2)
   0.0057438 prot_Q8TCG5 [extracellular] + pmet_HMR_2726 [cytosol] -> (7Z,10Z,13Z,16Z,19Z)-docosapentaenoylcarnitine [cytosol] + CoA [cytosol]
   Genes: CPT1C

289. (reversible) (No2)
   0.0057438 prot_Q8TCG5 [extracellular] + pmet_HMR_2720_REV [cytosol] -> (5Z,8Z,11Z,14Z,17Z)-eicosapentaenoyl-CoA [cytosol] + L-carnitine [cytosol]
   Genes: CPT1C

290. (No2)
   0.0057438 prot_Q8TCG5 [extracellular] + pmet_HMR_2720 [cytosol] -> (5Z,8Z,11Z,14Z,17Z)-eicosapentaenoylcarnitine [cytosol] + CoA [cytosol]
   Genes: CPT1C

291. (reversible) (No2)
   0.0057438 prot_Q8TCG5 [extracellular] + pmet_HMR_2717_REV [cytosol] -> (8Z,11Z,14Z,17Z)-eicosatetraenoyl-CoA [cytosol] + L-carnitine [cytosol]
   Genes: CPT1C

292. (No2)
   0.0057438 prot_Q8TCG5 [extracellular] + pmet_HMR_2717 [cytosol] -> (8Z,11Z,14Z,17Z)-eicosatetraenoylcarnitine [cytosol] + CoA [cytosol]
   Genes: CPT1C

293. (reversible) (No2)
   0.0057438 prot_Q8TCG5 [extracellular] + pmet_HMR_2714_REV [cytosol] -> (6Z,9Z,12Z,15Z)-octadecatetraenoyl-CoA [cytosol] + L-carnitine [cytosol]
   Genes: CPT1C

294. (No2)
   0.0057438 prot_Q8TCG5 [extracellular] + pmet_HMR_2714 [cytosol] -> (6Z,9Z,12Z,15Z)-octadecatetraenoylcarnitine [cytosol] + CoA [cytosol]
   Genes: CPT1C

295. (reversible) (No2)
   0.0057438 prot_Q8TCG5 [extracellular] + pmet_HMR_2708_REV [cytosol] -> (11Z)-docosenoyl-CoA [cytosol] + L-carnitine [cytosol]
   Genes: CPT1C

296. (No2)
   0.0057438 prot_Q8TCG5 [extracellular] + pmet_HMR_2708 [cytosol] -> CoA [cytosol] + docosenoylcarnitine(11) [cytosol]
   Genes: CPT1C

297. (reversible) (No2)
   0.0057438 prot_Q8TCG5 [extracellular] + pmet_HMR_2705_REV [cytosol] -> (13Z)-docosenoyl-CoA [cytosol] + L-carnitine [cytosol]
   Genes: CPT1C

298. (No2)
   0.0057438 prot_Q8TCG5 [extracellular] + pmet_HMR_2705 [cytosol] -> CoA [cytosol] + docosenoylcarnitine [cytosol]
   Genes: CPT1C

299. (reversible) (No2)
   0.0057438 prot_Q8TCG5 [extracellular] + pmet_HMR_2693_REV [cytosol] -> (5Z,8Z,11Z)-eicosatrienoyl-CoA [cytosol] + L-carnitine [cytosol]
   Genes: CPT1C

300. (No2)
   0.0057438 prot_Q8TCG5 [extracellular] + pmet_HMR_2693 [cytosol] -> (5Z,8Z,11Z)-eicosatrienoylcarnitine [cytosol] + CoA [cytosol]
   Genes: CPT1C

301. (reversible) (No2)
   0.0057438 prot_Q8TCG5 [extracellular] + pmet_HMR_2690_REV [cytosol] -> (8Z,11Z)-eicosadienoyl-CoA [cytosol] + L-carnitine [cytosol]
   Genes: CPT1C

302. (No2)
   0.0057438 prot_Q8TCG5 [extracellular] + pmet_HMR_2690 [cytosol] -> (8Z,11Z)-eicosadienoylcarnitine [cytosol] + CoA [cytosol]
   Genes: CPT1C

303. (reversible) (No2)
   0.0057438 prot_Q8TCG5 [extracellular] + pmet_HMR_2687_REV [cytosol] -> 9-eicosenoyl-CoA [cytosol] + L-carnitine [cytosol]
   Genes: CPT1C

304. (No2)
   0.0057438 prot_Q8TCG5 [extracellular] + pmet_HMR_2687 [cytosol] -> CoA [cytosol] + eicosenoylcarnitine(11) [cytosol]
   Genes: CPT1C

305. (reversible) (No2)
   0.0057438 prot_Q8TCG5 [extracellular] + pmet_HMR_2684_REV [cytosol] -> (11Z)-eicosenoyl-CoA [cytosol] + L-carnitine [cytosol]
   Genes: CPT1C

306. (No2)
   0.0057438 prot_Q8TCG5 [extracellular] + pmet_HMR_2684 [cytosol] -> CoA [cytosol] + eicosenoylcarnitine(9) [cytosol]
   Genes: CPT1C

307. (reversible) (No2)
   0.0057438 prot_Q8TCG5 [extracellular] + pmet_HMR_2681_REV [cytosol] -> (13Z)-eicosenoyl-CoA [cytosol] + L-carnitine [cytosol]
   Genes: CPT1C

308. (No2)
   0.0057438 prot_Q8TCG5 [extracellular] + pmet_HMR_2681 [cytosol] -> CoA [cytosol] + eicosenoylcarnitine(7) [cytosol]
   Genes: CPT1C

309. (reversible) (No2)
   0.0057438 prot_Q8TCG5 [extracellular] + pmet_HMR_2672_REV [cytosol] -> (6Z,9Z)-octadecadienoyl-CoA [cytosol] + L-carnitine [cytosol]
   Genes: CPT1C

310. (No2)
   0.0057438 prot_Q8TCG5 [extracellular] + pmet_HMR_2672 [cytosol] -> (6Z,9Z)-octadecadienoylcarnitine [cytosol] + CoA [cytosol]
   Genes: CPT1C

311. (reversible) (No2)
   0.0057438 prot_Q8TCG5 [extracellular] + pmet_HMR_2669_REV [cytosol] -> (7Z)-octadecenoyl-CoA [cytosol] + L-carnitine [cytosol]
   Genes: CPT1C

312. (No2)
   0.0057438 prot_Q8TCG5 [extracellular] + pmet_HMR_2669 [cytosol] -> CoA [cytosol] + octadecenoylcarnitine(11) [cytosol]
   Genes: CPT1C

313. (reversible) (No2)
   0.0057438 prot_Q8TCG5 [extracellular] + pmet_HMR_2666_REV [cytosol] -> (9E)-octadecenoyl-CoA [cytosol] + L-carnitine [cytosol]
   Genes: CPT1C

314. (No2)
   0.0057438 prot_Q8TCG5 [extracellular] + pmet_HMR_2666 [cytosol] -> (9E)-octadecenoylcarnitine [cytosol] + CoA [cytosol]
   Genes: CPT1C

315. (reversible) (No2)
   0.0057438 prot_Q8TCG5 [extracellular] + pmet_HMR_2657_REV [cytosol] -> (13Z)-octadecenoyl-CoA [cytosol] + L-carnitine [cytosol]
   Genes: CPT1C

316. (No2)
   0.0057438 prot_Q8TCG5 [extracellular] + pmet_HMR_2657 [cytosol] -> CoA [cytosol] + octadecenoylcarnitine(5) [cytosol]
   Genes: CPT1C

317. (reversible) (No2)
   0.0057438 prot_Q8TCG5 [extracellular] + pmet_HMR_2651_REV [cytosol] -> 9-heptadecenoyl-CoA [cytosol] + L-carnitine [cytosol]
   Genes: CPT1C

318. (No2)
   0.0057438 prot_Q8TCG5 [extracellular] + pmet_HMR_2651 [cytosol] -> CoA [cytosol] + heptadecenoylcarnitine(8) [cytosol]
   Genes: CPT1C

319. (reversible) (No2)
   0.0057438 prot_Q8TCG5 [extracellular] + pmet_HMR_2648_REV [cytosol] -> (10Z)-heptadecenoyl-CoA [cytosol] + L-carnitine [cytosol]
   Genes: CPT1C

320. (No2)
   0.0057438 prot_Q8TCG5 [extracellular] + pmet_HMR_2648 [cytosol] -> CoA [cytosol] + heptadecenoylcarnitine(7) [cytosol]
   Genes: CPT1C

321. (reversible) (No2)
   0.0057438 prot_Q8TCG5 [extracellular] + pmet_HMR_2633_REV [cytosol] -> 7-hexadecenoyl-CoA [cytosol] + L-carnitine [cytosol]
   Genes: CPT1C

322. (No2)
   0.0057438 prot_Q8TCG5 [extracellular] + pmet_HMR_2633 [cytosol] -> CoA [cytosol] + hexadecenoylcarnitine(9) [cytosol]
   Genes: CPT1C

323. (reversible) (No2)
   0.0057438 prot_Q8TCG5 [extracellular] + pmet_HMR_2620_REV [cytosol] -> 5-tetradecenoyl-CoA [cytosol] + L-carnitine [cytosol]
   Genes: CPT1C

324. (No2)
   0.0057438 prot_Q8TCG5 [extracellular] + pmet_HMR_2620 [cytosol] -> CoA [cytosol] + tetradecenoylcarnitine(9) [cytosol]
   Genes: CPT1C

325. (reversible) (No2)
   0.0057438 prot_Q8TCG5 [extracellular] + pmet_HMR_2614_REV [cytosol] -> (7Z)-tetradecenoyl-CoA [cytosol] + L-carnitine [cytosol]
   Genes: CPT1C

326. (No2)
   0.0057438 prot_Q8TCG5 [extracellular] + pmet_HMR_2614 [cytosol] -> CoA [cytosol] + tetradecenoylcarnitine(7) [cytosol]
   Genes: CPT1C

327. (reversible) (No2)
   0.0057438 prot_Q8TCG5 [extracellular] + pmet_HMR_2611_REV [cytosol] -> (9E)-tetradecenoyl-CoA [cytosol] + L-carnitine [cytosol]
   Genes: CPT1C

328. (No2)
   0.0057438 prot_Q8TCG5 [extracellular] + pmet_HMR_2611 [cytosol] -> CoA [cytosol] + tetradecenoylcarnitine(5) [cytosol]
   Genes: CPT1C

329. (reversible) (No2)
   0.0057438 prot_Q8TCG5 [extracellular] + pmet_HMR_0159_REV [cytosol] -> butyryl-CoA [cytosol] + L-carnitine [cytosol]
   Genes: CPT1C

330. (No2)
   pmet_HMR_0159 [cytosol] + 0.0057438 prot_Q8TCG5 [extracellular] -> CoA [cytosol] + O-butanoylcarnitine [cytosol]
   Genes: CPT1C